One subsystem of Escherichia coli str. K-12 substr. MG1655 merged with RP_model_1_1 (brsynth/rptools), a genome-scale metabolic model of Escherichia coli K-12: 3 reactions and 3 genes.
The model file names no subsystems; reactions are grouped by the subsystem or pathway that their identifiers have in BiGG, VMH, KEGG or MetaCyc, so a group may be only a fragment of its pathway.

- ATP + GTP → AMP + guanosine 3'-diphosphate 5'-triphosphate in the cytoplasm. R226BBBB1 (EC 2.7.6.5), encoded by RELA_ECOLI.
- guanosine 3'-diphosphate 5'-triphosphate + H2O → H(+) + guanosine 3',5'-bis(diphosphate) + phosphate in the cytoplasm. R4E465480 (EC 3.6.1.11, 3.6.1.40), encoded by GPPA_ECOLI.
- guanosine 3',5'-bis(diphosphate) + H2O → H(+) + diphosphate + GDP in the cytoplasm. R30D13037 (EC 3.1.7.2), encoded by SPOT_ECOLI.

Genes: RELA_ECOLI, SPOT_ECOLI, GPPA_ECOLI

Subsystem: seed:Stringent Response, (p)ppGpp metabolism/ppGpp to GDP